D-Glucarate and D-Galactarate Degradation (SMP0392684, PW402379)

Organism: Escherichia coli (strain ATCC 55124 / KO11)
Category: Metabolite Pathway / Metabolic
Propagated by homology from SMP0000816

Description
Galactarate is a naturally occurring dicarboxylic acid analog of D-galactose. E. coli can use both diacid sugars galactarate and D-glucarate as the sole source of carbon for growth. The initial step in the degradation of galactarate is its dehydration to 5-dehydro-4-deoxy-D-glucarate(2--) by galactarate dehydratase. Glucaric acid can also be dehydrated by a glucarate dehydratase resulting in water and 5-dehydro-4-deoxy-D-glucarate(2--). The 5-dehydro-4-deoxy-D-glucarate(2--) is then metabolized by a alpha-dehydro-beta-deoxy-D-glucarate aldolase resulting in pyruvic acid and a tartonate semialdehyde. Pyruvic acid interacts with coenzyme A through a NAD driven Pyruvate dehydrogenase complex resulting in a carbon dioxide, an NADH and an acetyl-CoA. The tartronate semialdehyde interacts with a hydrogen ion through a NADPH driven tartronate semialdehyde reductase resulting in a NADP and a glyceric acid. The glyceric acid is phosphorylated by an ATP-driven glycerate kinase 2 resulting in an ADP, a hydrogen ion and a 2-phosphoglyceric acid. The latter compound is dehydrated by an enolase resulting in the release of water and a phosphoenolpyruvic acid. The phosphoenolpyruvic acid interacts with a hydrogen ion through an ADP driven pyruvate kinase resulting in an ATP and a pyruvic acid. The pyruvic acid then interacts with water and an ATP through a phosphoenolpyruvate synthetase resulting in the release of a hydrogen ion, a phosphate, an AMP and a Phosphoenolpyruvic acid.

References
PMID 9278503, PMID 16738553, PMID 2407727, PMID 1705543, PMID 9205837, PMID 4942326, PMID 2513001, PMID 16516921, PMID 2674937, PMID 9023191, PMID 9097039, PMID 9097040